Vitamin B6 metabolism in Clostridium bartlettii DSM 16795
Subsystem of AGORA2 Clostridium bartlettii DSM 16795, a genome-scale metabolic model of Clostridium bartlettii DSM 16795, version 2.01. It holds 5 reactions and 5 genes.

1. 4-Hydroxy-L-threonine synthase, EC 4.2.3.1
   H2O + O-Phospho-4-hydroxy-L-threonine => 4-Hydroxy-L-threonine + phosphate  (cytosol)
   Genes: 445973.7.peg.1905
   MetaNetX MNXR239

2. Pyridoxine biosynthesis glutamine amidotransferase, EC 2.4.2.-
   Glyceraldehyde 3-phosphate + L-glutamine + D-ribulose 5-phosphate(2-) => L-glutamate + 3 H2O + H+ + phosphate + Pyridoxal 5-phosphate  (cytosol)
   Genes: 445973.7.peg.276 and 445973.7.peg.277
   MetaNetX MNXR79873

3. Pyridoxamine Kinase, EC 2.7.1.35
   ATP + Pyridoxamine => ADP + H+ + Pyridoxamine 5-phosphate  (cytosol)
   Genes: 445973.7.peg.2002
   Rhea 25107; KEGG R02493; MetaNetX MNXR103357

4. Pyridoxal Kinase, EC 2.7.1.35
   ATP + Pyridoxal => ADP + H+ + Pyridoxal 5-phosphate  (cytosol)
   Genes: 445973.7.2002_11.peg
   Rhea 10227; KEGG R00174; MetaNetX MNXR103361

5. Pyridoxine Kinase, EC 2.7.1.35
   ATP + Pyridoxine => ADP + H+ + Pyridoxine 5-phosphate  (cytosol)
   Genes: 445973.7.peg.2002
   Rhea 25111; KEGG R01909; MetaNetX MNXR103362